Pathway: Biosynthesis of secondary metabolites - Pseudoalteromonas marina (part 2 of 2)
KEGG pathway pmaa01110
Organism: Pseudoalteromonas marina (Prokaryotes > Bacteria > other Gammaproteobacteria > Pseudoalteromonas)
Genes are placed on KEGG's reference pathway by orthology. The organism may not use every step.

## Further reactions
  Oxaloacetate <=> Phosphoenolpyruvate. ATP + Oxaloacetate <=> ADP + Phosphoenolpyruvate + CO2 (R00341, EC 4.1.1.49). Catalysed by phosphoenolpyruvate carboxykinase (ATP): CPA52_14875.
  Pyruvate <=> Phosphoenolpyruvate. ATP + Pyruvate <=> ADP + Phosphoenolpyruvate (R00200, EC 2.7.1.40). Catalysed by pyruvate kinase: pyk (CPA52_07545).
  Pyruvate <=> Acetyl-CoA. Pyruvate + CoA + NAD+ <=> Acetyl-CoA + CO2 + NADH + H+ (R00209, EC 1.2.1.104). Catalysed by pyruvate dehydrogenase E1 component: aceE (CPA52_02080); dihydrolipoyl dehydrogenase: lpdA, CPA52_11905; pyruvate dehydrogenase E2 component (dihydrolipoyllysine-residue acetyltransferase): aceF (CPA52_02085).
  4-Coumarate <=> 4-Hydroxystyrene. 4-Coumarate <=> 4-Hydroxystyrene + CO2 (R02952, EC 4.1.1.102). Catalysed by flavin prenyltransferase: CPA52_03710.
  Dopamine <=> 3,4-Dihydroxyphenylacetaldehyde. Dopamine + H2O + Oxygen <=> 3,4-Dihydroxyphenylacetaldehyde + Ammonia + Hydrogen peroxide (R04300, EC 1.4.3.4). Catalysed by monoamine oxidase: CPA52_06930.
  L-Tyrosine <=> 3-(4-Hydroxyphenyl)pyruvate. L-Tyrosine + 2-Oxoglutarate <=> 3-(4-Hydroxyphenyl)pyruvate + L-Glutamate (R00734, EC 2.6.1.1). Catalysed by aspartate aminotransferase: CPA52_11315.
  Dimethylallyl diphosphate <=> tRNA containing 6-isopentenyladenosine. Dimethylallyl diphosphate + tRNA adenine <=> Diphosphate + tRNA containing 6-isopentenyladenosine (R01122, EC 2.5.1.75). Catalysed by tRNA dimethylallyltransferase: CPA52_01485.
  Dimethylallyl diphosphate <=> 1-Hydroxy-2-methyl-2-butenyl 4-diphosphate. Dimethylallyl diphosphate + 2 Oxidized ferredoxin + H2O <=> 1-Hydroxy-2-methyl-2-butenyl 4-diphosphate + 2 Reduced ferredoxin + 2 H+ (R08210, EC 1.17.7.4). Catalysed by 4-hydroxy-3-methylbut-2-en-1-yl diphosphate reductase: CPA52_11475.
  Menaquinone <=> Menaquinol. Menaquinone + H+ + NADH <=> Menaquinol + NAD+ (R02964, EC 1.6.5.2). Catalysed by NAD(P)H dehydrogenase (quinone): CPA52_10150.
  Phylloquinol <=> Phylloquinone. Phylloquinone + NADH + H+ <=> Phylloquinol + NAD+ (R03816, EC 1.6.5.2). Catalysed by NAD(P)H dehydrogenase (quinone): CPA52_10150.
  L-Valine <=> 3-Methyl-2-oxobutanoic acid. L-Valine + Pyruvate <=> 3-Methyl-2-oxobutanoic acid + L-Alanine (R01215, EC 2.6.1.66). Catalysed by valine--pyruvate aminotransferase: CPA52_09015; alanine-synthesizing transaminase: CPA52_07130.
  L-Valine <=> 3-Methyl-2-oxobutanoic acid. L-Valine + H2O + NAD+ <=> 3-Methyl-2-oxobutanoic acid + Ammonia + NADH + H+ (R01434, EC 1.4.1.9). Catalysed by leucine dehydrogenase: CPA52_09975.
  L-Isoleucine <=> (S)-3-Methyl-2-oxopentanoic acid. L-Isoleucine + NAD+ + H2O <=> (S)-3-Methyl-2-oxopentanoic acid + Ammonia + NADH + H+ (R02196, EC 1.4.1.9). Catalysed by leucine dehydrogenase: CPA52_09975.
  2-Oxoglutarate <=> Succinyl-CoA. 2-Oxoglutarate + CoA + NAD+ <=> Succinyl-CoA + CO2 + NADH + H+ (R08549, EC 1.2.1.105). Catalysed by 2-oxoglutarate dehydrogenase E1 component: CPA52_08700; dihydrolipoyl dehydrogenase: lpdA, CPA52_11905; 2-oxoglutarate dehydrogenase E2 component (dihydrolipoamide succinyltransferase): CPA52_08695.
  L-Glutamate <=> 2-Oxoglutarate. 2 L-Glutamate + NADP+ <=> L-Glutamine + 2-Oxoglutarate + NADPH + H+ (R00114, EC 1.4.1.13). Catalysed by glutamate synthase (NADPH) large chain: CPA52_09735; glutamate synthase (NADPH) small chain: CPA52_09730.
  L-Glutamate <=> L-Glutamyl 5-phosphate. ATP + L-Glutamate <=> ADP + L-Glutamyl 5-phosphate (R00239, EC 2.7.2.11). Catalysed by glutamate 5-kinase: proB (CPA52_01525), CPA52_12545.
  L-Glutamate <=> N-Acetyl-L-glutamate. Acetyl-CoA + L-Glutamate <=> CoA + N-Acetyl-L-glutamate (R00259, EC 2.3.1.1). Catalysed by argininosuccinate lyase / amino-acid N-acetyltransferase: CPA52_03765.
  N-Acetyl-L-glutamate <=> N-Acetyl-L-glutamate 5-phosphate. ATP + N-Acetyl-L-glutamate <=> ADP + N-Acetyl-L-glutamate 5-phosphate (R02649, EC 2.7.2.8). Catalysed by acetylglutamate kinase: argB (CPA52_03750).
  Uroporphyrinogen I <=> Coproporphyrinogen I. Uroporphyrinogen I <=> Coproporphyrinogen I + 4 CO2 (R04972, EC 4.1.1.37). Catalysed by uroporphyrinogen decarboxylase: CPA52_15435.
  Heme <=> Heme O. Heme + H2O + trans,trans-Farnesyl diphosphate <=> Heme O + Diphosphate (R07411, EC 2.5.1.141). Catalysed by heme o synthase: CPA52_15290.
  Heme O <=> Heme A. Heme O + H2O + 2 Acceptor <=> Heme A + 2 Reduced acceptor (R07412, EC 1.17.99.9). Catalysed by heme a synthase: CPA52_15295.
  3-Phospho-D-glycerate <=> 3-Phospho-D-glyceroyl phosphate. ATP + 3-Phospho-D-glycerate <=> ADP + 3-Phospho-D-glyceroyl phosphate (R01512, EC 2.7.2.3). Catalysed by phosphoglycerate kinase: pgk (CPA52_12740).
  3-Phospho-D-glycerate <=> 3-Phosphonooxypyruvate. 3-Phospho-D-glycerate + NAD+ <=> 3-Phosphonooxypyruvate + NADH + H+ (R01513, EC 1.1.1.95). Catalysed by D-3-phosphoglycerate dehydrogenase / 2-oxoglutarate reductase: CPA52_12385.
  L-Serine <=> Pyruvate. L-Serine <=> Pyruvate + Ammonia (R00220, EC 4.3.1.17, 4.3.1.19). Catalysed by L-serine dehydratase: CPA52_09995; threonine dehydratase: ilvA (CPA52_14595).
  L-Serine <=> O-Phospho-L-serine. O-Phospho-L-serine + H2O <=> L-Serine + Orthophosphate (R00582, EC 3.1.3.3). Catalysed by phosphoserine phosphatase: serB (CPA52_12405).
  O-Phospho-L-serine <=> 3-Phosphonooxypyruvate. O-Phospho-L-serine + 2-Oxoglutarate <=> 3-Phosphonooxypyruvate + L-Glutamate (R04173, EC 2.6.1.52). Catalysed by phosphoserine aminotransferase: CPA52_07650.
  L-Cystathionine <=> L-Homocysteine. L-Cystathionine + H2O <=> L-Homocysteine + Ammonia + Pyruvate (R01286, EC 4.4.1.13). Catalysed by cysteine-S-conjugate beta-lyase: CPA52_05685.
  L-Homocysteine <=> L-Methionine. 5-Methyltetrahydrofolate + L-Homocysteine <=> Tetrahydrofolate + L-Methionine (R00946, EC 2.1.1.13). Catalysed by 5-methyltetrahydrofolate--homocysteine methyltransferase: CPA52_04120, CPA52_04125.
  2-(2'-Methylthio)ethylmalic acid <=> 3-(2'-Methylthio)ethylmalic acid (R08620, EC 4.2.1.170). Catalysed by 3-isopropylmalate/(R)-2-methylmalate dehydratase large subunit: leuC.
  2-Oxo-5-methylthiopentanoic acid <=> Homomethionine. 2-Oxo-5-methylthiopentanoic acid + L-Amino acid <=> Homomethionine + 2-Oxo acid (R08622, EC 2.6.1.-). Catalysed by branched-chain amino acid aminotransferase: CPA52_06855.
  2-Phospho-D-glycerate <=> Phosphoenolpyruvate. 2-Phospho-D-glycerate <=> Phosphoenolpyruvate + H2O (R00658, EC 4.2.1.11). Catalysed by enolase 1/2/3: CPA52_12000.
  2-Phospho-D-glycerate <=> 3-Phospho-D-glycerate (R01518, EC 5.4.2.12). Catalysed by 2,3-bisphosphoglycerate-independent phosphoglycerate mutase: CPA52_01970.
  Ammonia <=> L-Glutamine. L-Glutamine + H2O <=> L-Glutamate + Ammonia (R00256, EC 3.5.1.2, 6.3.5.5). Catalysed by glutaminase: CPA52_03525; carbamoyl-phosphate synthase large subunit: carB; carbamoyl-phosphate synthase small subunit: CPA52_09660.
  L-Proline <=> (S)-1-Pyrroline-5-carboxylate. L-Proline + NAD+ <=> (S)-1-Pyrroline-5-carboxylate + NADH + H+ (R01248, EC 1.5.1.2). Catalysed by pyrroline-5-carboxylate reductase: CPA52_02460.
  L-Proline <=> (S)-1-Pyrroline-5-carboxylate. L-Proline + NADP+ <=> (S)-1-Pyrroline-5-carboxylate + NADPH + H+ (R01251, EC 1.5.1.2). Catalysed by pyrroline-5-carboxylate reductase: CPA52_02460.
  L-Proline <=> (S)-1-Pyrroline-5-carboxylate. L-Proline + Quinone <=> (S)-1-Pyrroline-5-carboxylate + Hydroquinone (R01253, EC 1.5.5.2). Catalysed by RHH-type transcriptional regulator, proline utilization regulon repressor / proline dehydrogenase / delta 1-pyrroline-5-carboxylate dehydrogenase: putA (CPA52_03895).
  ATP + Glycerol <=> ADP + sn-Glycerol 3-phosphate (R00847, EC 2.7.1.30). Catalysed by glycerol kinase: glpK (CPA52_01155).
  CDP-diacylglycerol <=> Phosphatidylserine. CDP-diacylglycerol + L-Serine <=> CMP + Phosphatidylserine (R01800, EC 2.7.8.8). Catalysed by CDP-diacylglycerol---serine O-phosphatidyltransferase: pssA (CPA52_09100).
  Phosphatidylserine <=> Phosphatidylethanolamine. Phosphatidylserine <=> Phosphatidylethanolamine + CO2 (R02055, EC 4.1.1.65). Catalysed by phosphatidylserine decarboxylase: psd (CPA52_13660).
  Phosphatidate <=> CDP-diacylglycerol. CTP + Phosphatidate <=> Diphosphate + CDP-diacylglycerol (R01799, EC 2.7.7.41). Catalysed by phosphatidate cytidylyltransferase: CPA52_05115.
  Phosphatidate <=> 1-Acyl-sn-glycerol 3-phosphate. Phosphatidate + CoA <=> 1-Acyl-sn-glycerol 3-phosphate + Acyl-CoA (R02241, EC 2.3.1.51). Catalysed by 1-acyl-sn-glycerol-3-phosphate acyltransferase: CPA52_02565.
  1,2-Diacyl-sn-glycerol <=> Phosphatidate. ATP + 1,2-Diacyl-sn-glycerol <=> ADP + Phosphatidate (R02240, EC 2.7.1.107). Catalysed by diacylglycerol kinase (ATP): CPA52_14655.
  Phosphatidylcholine <=> (9Z,12Z,15Z)-Octadecatrienoic acid. Phosphatidylcholine + H2O <=> 1-Acyl-sn-glycero-3-phosphocholine + (9Z,12Z,15Z)-Octadecatrienoic acid (R07859, EC 3.1.1.4). Catalysed by phospholipase A1/A2: CPA52_01040.
  Phosphatidylcholine <=> (9Z,12Z,15Z)-Octadecatrienoic acid. Phosphatidylcholine + H2O <=> 2-Acyl-sn-glycero-3-phosphocholine + (9Z,12Z,15Z)-Octadecatrienoic acid (R07860, EC 3.1.1.32). Catalysed by phospholipase A1/A2: CPA52_01040.
  L-Glutamate 5-semialdehyde <=> L-Glutamyl 5-phosphate. L-Glutamate 5-semialdehyde + Orthophosphate + NADP+ <=> L-Glutamyl 5-phosphate + NADPH + H+ (R03313, EC 1.2.1.41). Catalysed by glutamate-5-semialdehyde dehydrogenase: CPA52_01530.
  N-Acetyl-L-glutamate 5-semialdehyde <=> N-Acetyl-L-glutamate 5-phosphate. N-Acetyl-L-glutamate 5-semialdehyde + Orthophosphate + NADP+ <=> N-Acetyl-L-glutamate 5-phosphate + NADPH + H+ (R03443, EC 1.2.1.38). Catalysed by N-acetyl-gamma-glutamyl-phosphate reductase: CPA52_03745.
  S-Adenosylmethioninamine + Putrescine <=> Spermidine. S-Adenosylmethioninamine + Putrescine <=> 5'-Methylthioadenosine + Spermidine (R01920, EC 2.5.1.16). Catalysed by spermidine synthase: CPA52_01030, CPA52_15145, CPA52_15820.
  sn-Glycerol 3-phosphate <=> Glycerone phosphate. sn-Glycerol 3-phosphate + NAD+ <=> Glycerone phosphate + NADH + H+ (R00842, EC 1.1.1.94). Catalysed by glycerol-3-phosphate dehydrogenase (NAD(P)+): CPA52_01990.
  sn-Glycerol 3-phosphate <=> Glycerone phosphate. sn-Glycerol 3-phosphate + NADP+ <=> Glycerone phosphate + NADPH + H+ (R00844, EC 1.1.1.94). Catalysed by glycerol-3-phosphate dehydrogenase (NAD(P)+): CPA52_01990.
  sn-Glycerol 3-phosphate <=> Glycerone phosphate. sn-Glycerol 3-phosphate + FAD <=> Glycerone phosphate + FADH2 (R00848, EC 1.1.5.3). Catalysed by glycerol-3-phosphate dehydrogenase: CPA52_01150.
  sn-Glycerol 3-phosphate <=> 1-Acyl-sn-glycerol 3-phosphate. sn-Glycerol 3-phosphate + Acyl-CoA <=> 1-Acyl-sn-glycerol 3-phosphate + CoA (R00851, EC 2.3.1.15). Catalysed by glycerol-3-phosphate O-acyltransferase: CPA52_00830.
  sn-Glycerol 3-phosphate <=> 1-Acyl-sn-glycerol 3-phosphate. Acyl phosphate + sn-Glycerol 3-phosphate <=> 1-Acyl-sn-glycerol 3-phosphate + Orthophosphate (R12241, EC 2.3.1.275). Catalysed by acyl phosphate:glycerol-3-phosphate acyltransferase: CPA52_03680.
  D-Ribulose 5-phosphate <=> D-Xylulose 5-phosphate (R01529, EC 5.1.3.1). Catalysed by ribulose-phosphate 3-epimerase: CPA52_14305.
  2-Polyprenyl-6-methoxyphenol <=> 2-Polyprenyl-6-methoxy-1,4-benzoquinone. 2-Polyprenyl-6-methoxyphenol + Oxygen <=> 2-Polyprenyl-6-methoxy-1,4-benzoquinone + H2O (R08773, EC 1.14.13.-). Catalysed by 2-octaprenyl-6-methoxyphenol hydroxylase: CPA52_03025.
  2-Polyprenyl-6-methoxy-1,4-benzoquinone <=> 2-Polyprenyl-3-methyl-6-methoxy-1,4-benzoquinone. 2-Polyprenyl-6-methoxy-1,4-benzoquinone + S-Adenosyl-L-methionine <=> 2-Polyprenyl-3-methyl-6-methoxy-1,4-benzoquinone + S-Adenosyl-L-homocysteine (R08774). Catalysed by demethylmenaquinone methyltransferase / 2-methoxy-6-polyprenyl-1,4-benzoquinol methylase: CPA52_15585.
  2-Polyprenyl-3-methyl-6-methoxy-1,4-benzoquinone <=> 2-Polyprenyl-3-methyl-5-hydroxy-6-methoxy-1,4-benzoquinone. 2-Polyprenyl-3-methyl-6-methoxy-1,4-benzoquinone + Reduced acceptor + Oxygen <=> 2-Polyprenyl-3-methyl-5-hydroxy-6-methoxy-1,4-benzoquinone + Acceptor + H2O (R08775, EC 1.14.13.-). Catalysed by 3-demethoxyubiquinol 3-hydroxylase: CPA52_10835.
  D-Fructose 1,6-bisphosphate <=> Glycerone phosphate + D-Glyceraldehyde 3-phosphate (R01068, EC 4.1.2.13). Catalysed by fructose-bisphosphate aldolase, class II: CPA52_10475, CPA52_12735.
  D-Glyceraldehyde 3-phosphate <=> Glycerone phosphate (R01015, EC 5.3.1.1). Catalysed by triosephosphate isomerase (TIM): CPA52_04820.
  D-Glyceraldehyde 3-phosphate <=> 3-Phospho-D-glyceroyl phosphate. D-Glyceraldehyde 3-phosphate + Orthophosphate + NAD+ <=> 3-Phospho-D-glyceroyl phosphate + NADH + H+ (R01061, EC 1.2.1.12). Catalysed by glyceraldehyde 3-phosphate dehydrogenase (phosphorylating): CPA52_05840, gap (CPA52_07345).
  D-Glyceraldehyde 3-phosphate + D-Fructose 6-phosphate <=> D-Erythrose 4-phosphate + D-Xylulose 5-phosphate. D-Fructose 6-phosphate + D-Glyceraldehyde 3-phosphate <=> D-Erythrose 4-phosphate + D-Xylulose 5-phosphate (R01067, EC 2.2.1.1). Catalysed by transketolase: tkt (CPA52_12360).
  D-Glyceraldehyde 3-phosphate + Sedoheptulose 7-phosphate <=> D-Xylulose 5-phosphate + D-Ribose 5-phosphate. Sedoheptulose 7-phosphate + D-Glyceraldehyde 3-phosphate <=> D-Ribose 5-phosphate + D-Xylulose 5-phosphate (R01641, EC 2.2.1.1). Catalysed by transketolase: tkt.
  D-Ribose 5-phosphate <=> 5-Phospho-alpha-D-ribose 1-diphosphate. ATP + D-Ribose 5-phosphate <=> AMP + 5-Phospho-alpha-D-ribose 1-diphosphate (R01049, EC 2.7.6.1). Catalysed by ribose-phosphate pyrophosphokinase: CPA52_10760.
  D-Ribose 5-phosphate <=> D-Ribulose 5-phosphate (R01056, EC 5.3.1.6). Catalysed by ribose 5-phosphate isomerase A: CPA52_12380.
  D-Glyceraldehyde 3-phosphate + Sedoheptulose 7-phosphate <=> D-Erythrose 4-phosphate + D-Fructose 6-phosphate. Sedoheptulose 7-phosphate + D-Glyceraldehyde 3-phosphate <=> D-Erythrose 4-phosphate + D-Fructose 6-phosphate (R08575, EC 2.2.1.2). Catalysed by transaldolase: tal (CPA52_02680).
  D-Fructose 6-phosphate <=> D-Fructose 1,6-bisphosphate. D-Fructose 1,6-bisphosphate + H2O <=> D-Fructose 6-phosphate + Orthophosphate (R00762, EC 3.1.3.11). Catalysed by fructose-1,6-bisphosphatase I: CPA52_10470, CPA52_13765.
  2-Oxoadipate <=> Glutaryl-CoA. 2-Oxoadipate + CoA + NAD+ <=> Glutaryl-CoA + CO2 + NADH + H+ (R01933, EC 1.2.1.-). Catalysed by dihydrolipoyl dehydrogenase: lpdA, CPA52_11905; 2-oxoglutarate dehydrogenase E2 component (dihydrolipoamide succinyltransferase): CPA52_08695.
  Indole <=> L-Tryptophan. L-Serine + Indole <=> L-Tryptophan + H2O (R00674, EC 4.2.1.20). Catalysed by tryptophan synthase alpha chain: CPA52_06985; tryptophan synthase beta chain: trpB.
  S-Adenosyl-L-methionine <=> S-Adenosylmethioninamine. S-Adenosyl-L-methionine + H+ <=> S-Adenosylmethioninamine + CO2 (R00178, EC 4.1.1.50). Catalysed by S-adenosylmethionine decarboxylase: speD (CPA52_01230).
  L-Arginine <=> Agmatine. L-Arginine <=> Agmatine + CO2 (R00566, EC 4.1.1.19). Catalysed by arginine decarboxylase: CPA52_10410, CPA52_10665, CPA52_15140.
  Agmatine <=> Putrescine. Agmatine + H2O <=> Putrescine + Urea (R01157, EC 3.5.3.11). Catalysed by agmatinase: speB (CPA52_10660).
  Prephenate <=> 3-(4-Hydroxyphenyl)pyruvate. Prephenate + NAD+ <=> 3-(4-Hydroxyphenyl)pyruvate + CO2 + NADH + H+ (R01728, EC 1.3.1.12). Catalysed by chorismate mutase / prephenate dehydrogenase: CPA52_11350.
  Isocitrate <=> Oxalosuccinate. Isocitrate + NADP+ <=> Oxalosuccinate + NADPH + H+ (R01899, EC 1.1.1.42). Catalysed by isocitrate dehydrogenase: CPA52_07055, CPA52_09140.
  Oxalosuccinate <=> 2-Oxoglutarate. Oxalosuccinate <=> 2-Oxoglutarate + CO2 (R00268, EC 1.1.1.42). Catalysed by isocitrate dehydrogenase: CPA52_07055, CPA52_09140.
  (S)-Malate <=> Fumarate. (S)-Malate <=> Fumarate + H2O (R01082, EC 4.2.1.2). Catalysed by fumarate hydratase, class I: CPA52_09980; fumarate hydratase, class II: aspA (CPA52_15780).
  D-Glucose 1-phosphate <=> alpha-D-Glucose 6-phosphate (R00959, EC 5.4.2.2). Catalysed by phosphoglucomutase: CPA52_08640.
  alpha-D-Glucose 6-phosphate <=> beta-D-Glucose 6-phosphate (R02739, EC 5.1.3.15, 5.3.1.9). Catalysed by glucose-6-phosphate 1-epimerase: CPA52_00335; glucose-6-phosphate isomerase: CPA52_10115.
  beta-D-Glucose 6-phosphate <=> D-Glucono-1,5-lactone 6-phosphate. beta-D-Glucose 6-phosphate + NADP+ <=> D-Glucono-1,5-lactone 6-phosphate + NADPH + H+ (R02736, EC 1.1.1.363, 1.1.1.49). Catalysed by glucose-6-phosphate 1-dehydrogenase: zwf (CPA52_10110).
  D-Glucono-1,5-lactone 6-phosphate <=> 6-Phospho-D-gluconate. D-Glucono-1,5-lactone 6-phosphate + H2O <=> 6-Phospho-D-gluconate (R02035, EC 3.1.1.31). Catalysed by 6-phosphogluconolactonase: pgl (CPA52_10105).
  6-Phospho-D-gluconate <=> D-Ribulose 5-phosphate. 6-Phospho-D-gluconate + NADP+ <=> D-Ribulose 5-phosphate + CO2 + NADPH + H+ (R01528, EC 1.1.1.44). Catalysed by 6-phosphogluconate dehydrogenase: CPA52_07550.
  6-Phospho-D-gluconate <=> D-Ribulose 5-phosphate. 6-Phospho-D-gluconate + NAD+ <=> D-Ribulose 5-phosphate + CO2 + NADH + H+ (R10221, EC 1.1.1.343). Catalysed by 6-phosphogluconate dehydrogenase: CPA52_07550.
  beta-D-Glucose 6-phosphate <=> D-Glucono-1,5-lactone 6-phosphate. beta-D-Glucose 6-phosphate + NAD+ <=> D-Glucono-1,5-lactone 6-phosphate + NADH + H+ (R10907, EC 1.1.1.363). Catalysed by glucose-6-phosphate 1-dehydrogenase: zwf.
  alpha-D-Glucose 6-phosphate <=> beta-D-Fructose 6-phosphate (R02740, EC 5.3.1.9). Catalysed by glucose-6-phosphate isomerase: CPA52_10115.
  alpha-D-Glucose 6-phosphate <=> D-Fructose 6-phosphate (R13199, EC 5.3.1.9). Catalysed by glucose-6-phosphate isomerase: CPA52_10115.
  D-Glucose 1-phosphate <=> D-Glucose 6-phosphate (R08639, EC 5.4.2.2). Catalysed by phosphoglucomutase: CPA52_08640.
  D-Glucose 6-phosphate <=> D-Glucose. ATP + D-Glucose <=> ADP + D-Glucose 6-phosphate (R00299, EC 2.7.1.2). Catalysed by glucokinase: glk (CPA52_07325).
  D-Glucose 6-phosphate <=> D-Fructose 6-phosphate (R00771, EC 5.3.1.9). Catalysed by glucose-6-phosphate isomerase: CPA52_10115.
  1D-myo-Inositol 3-phosphate <=> myo-Inositol. 1D-myo-Inositol 3-phosphate + H2O <=> myo-Inositol + Orthophosphate (R01187, EC 3.1.3.25). Catalysed by myo-inositol-1(or 4)-monophosphatase: CPA52_01775.
  Starch <=> D-Glucose 1-phosphate. Starch + Orthophosphate <=> Amylose + D-Glucose 1-phosphate (R02111, EC 2.4.1.1). Catalysed by pullulanase: CPA52_15085.
  Starch <=> Maltose + Dextrin. Starch <=> Dextrin + Maltose (R02112, EC 3.2.1.1). Catalysed by alpha-amylase: CPA52_02715.
  Maltodextrin <=> Maltose. Maltodextrin + H2O <=> Maltose (R11262, EC 3.2.1.1). Catalysed by alpha-amylase: CPA52_02715.
  L-Homoserine <=> O-Succinyl-L-homoserine. Succinyl-CoA + L-Homoserine <=> CoA + O-Succinyl-L-homoserine (R01777, EC 2.3.1.46). Catalysed by homoserine O-succinyltransferase/O-acetyltransferase: CPA52_04115.
  O-Succinyl-L-homoserine <=> Succinate + L-Cystathionine. O-Succinyl-L-homoserine + L-Cysteine <=> L-Cystathionine + Succinate (R03260, EC 2.5.1.48). Catalysed by cystathionine gamma-synthase: metB (CPA52_14375).
  Succinate <=> Succinyl-CoA. ATP + Succinate + CoA <=> ADP + Orthophosphate + Succinyl-CoA (R00405, EC 6.2.1.5). Catalysed by succinyl-CoA synthetase alpha subunit: CPA52_08685; succinyl-CoA synthetase beta subunit: CPA52_08690.
  Succinate <=> Fumarate. Quinone + Succinate <=> Hydroquinone + Fumarate (R02164, EC 1.3.5.1). Catalysed by succinate dehydrogenase flavoprotein subunit: CPA52_08710; succinate dehydrogenase iron-sulfur subunit: sdhB (CPA52_08705); succinate dehydrogenase cytochrome b subunit: sdhC (CPA52_08720); succinate dehydrogenase membrane anchor subunit: sdhD (CPA52_08715).
  L-Threonine <=> 2-Oxobutanoate. L-Threonine <=> 2-Oxobutanoate + Ammonia (R00996, EC 4.3.1.19). Catalysed by threonine dehydratase: ilvA.
  Penicillin <=> 6-Aminopenicillanate. Penicillin + H2O <=> Carboxylate + 6-Aminopenicillanate (R02170, EC 3.5.1.11). Catalysed by penicillin G amidase: CPA52_00485.
  Aminofructose 6-phosphate <=> Iminoerythrose 4-phosphate. Aminofructose 6-phosphate + D-Ribose 5-phosphate <=> Iminoerythrose 4-phosphate + Sedoheptulose 7-phosphate (R06590, EC 2.2.1.1). Catalysed by transketolase: tkt.
  AMP <=> ADP. ATP + AMP <=> 2 ADP (R00127, EC 2.7.4.3). Catalysed by adenylate kinase: CPA52_09810.
  IMP <=> 1-(5'-Phosphoribosyl)-5-formamido-4-imidazolecarboxamide. IMP + H2O <=> 1-(5'-Phosphoribosyl)-5-formamido-4-imidazolecarboxamide (R01127, EC 3.5.4.10). Catalysed by phosphoribosylaminoimidazolecarboxamide formyltransferase / IMP cyclohydrolase: purH (CPA52_01880).
  IMP <=> Xanthosine 5'-phosphate. IMP + NAD+ + H2O <=> Xanthosine 5'-phosphate + NADH + H+ (R01130, EC 1.1.1.205). Catalysed by IMP dehydrogenase: CPA52_12460.
  Xanthosine 5'-phosphate <=> Xanthosine. Xanthosine 5'-phosphate + H2O <=> Xanthosine + Orthophosphate (R02719, EC 3.1.3.5). Catalysed by 5'/3'-nucleotidase: CPA52_12275; 5'-nucleotidase / UDP-sugar diphosphatase: CPA52_04450.
  Xanthosine <=> Xanthine. Xanthosine + Orthophosphate <=> Xanthine + alpha-D-Ribose 1-phosphate (R02297, EC 2.4.2.1). Catalysed by purine/pyrimidine-nucleoside phosphorylase: CPA52_12355.
  L-Asparagine <=> L-Aspartate. ATP + L-Aspartate + Ammonia <=> AMP + Diphosphate + L-Asparagine (R00483, EC 6.3.1.1). Catalysed by aspartate--ammonia ligase: CPA52_14700.
  L-Asparagine <=> L-Aspartate. L-Asparagine + H2O <=> L-Aspartate + Ammonia (R00485, EC 3.5.1.1). Catalysed by L-asparaginase: CPA52_07555; L-asparaginase / beta-aspartyl-peptidase: CPA52_10095.
  Sulfate <=> Adenylyl sulfate. ATP + Sulfate <=> Diphosphate + Adenylyl sulfate (R00529, EC 2.7.7.4). Catalysed by sulfate adenylyltransferase subunit 1: CPA52_01295, CPA52_13950; sulfate adenylyltransferase subunit 2: CPA52_01300, CPA52_13960.
  L-Asparagine <=> L-Aspartate. ATP + L-Aspartate + L-Glutamine + H2O <=> AMP + Diphosphate + L-Asparagine + L-Glutamate (R00578, EC 6.3.5.4). Catalysed by asparagine synthase (glutamine-hydrolysing): asnB (CPA52_07735).
  N-Acetylornithine <=> L-Ornithine. N-Acetylornithine + H2O <=> Acetate + L-Ornithine (R00669, EC 3.5.1.16). Catalysed by acetylornithine deacetylase: CPA52_03740.
  Ethanol <=> Acetaldehyde. Ethanol + NADP+ <=> Acetaldehyde + NADPH + H+ (R00746, EC 1.1.1.2). Catalysed by alcohol dehydrogenase (NADP+): CPA52_04210.
  Ethanol <=> Acetaldehyde. Ethanol + NAD+ <=> Acetaldehyde + NADH + H+ (R00754, EC 1.1.1.1). Catalysed by S-(hydroxymethyl)glutathione dehydrogenase / alcohol dehydrogenase: CPA52_07450.
  5-Phosphoribosylamine <=> 5-Phospho-alpha-D-ribose 1-diphosphate. 5-Phosphoribosylamine + Diphosphate + L-Glutamate <=> L-Glutamine + 5-Phospho-alpha-D-ribose 1-diphosphate + H2O (R01072, EC 2.4.2.14). Catalysed by amidophosphoribosyltransferase: CPA52_04895.
  L-Leucine <=> 4-Methyl-2-oxopentanoate. L-Leucine + H2O + NAD+ <=> 4-Methyl-2-oxopentanoate + Ammonia + NADH + H+ (R01088, EC 1.4.1.9). Catalysed by leucine dehydrogenase: CPA52_09975.
  L-Leucine <=> 4-Methyl-2-oxopentanoate. L-Leucine + 2-Oxoglutarate <=> 4-Methyl-2-oxopentanoate + L-Glutamate (R01090, EC 2.6.1.42). Catalysed by branched-chain amino acid aminotransferase: CPA52_06855.
  Butanoyl-CoA <=> Crotonoyl-CoA. Butanoyl-CoA + NAD+ <=> Crotonoyl-CoA + NADH + H+ (R01171, EC 1.3.1.44). Catalysed by enoyl-[acyl-carrier protein] reductase / trans-2-enoyl-CoA reductase (NAD+): CPA52_04025.
  alpha-D-Glucose <=> beta-D-Glucose (R01602, EC 5.1.3.3). Catalysed by aldose 1-epimerase: CPA52_01105.
  beta-D-Glucose <=> beta-D-Glucose 6-phosphate. ATP + beta-D-Glucose <=> ADP + beta-D-Glucose 6-phosphate (R01600, EC 2.7.1.2). Catalysed by glucokinase: glk.
  alpha-D-Glucose <=> alpha-D-Glucose 6-phosphate. ATP + alpha-D-Glucose <=> ADP + alpha-D-Glucose 6-phosphate (R01786, EC 2.7.1.2). Catalysed by glucokinase: glk.
  (S)-3-Hydroxybutanoyl-CoA <=> Acetoacetyl-CoA. (S)-3-Hydroxybutanoyl-CoA + NAD+ <=> Acetoacetyl-CoA + NADH + H+ (R01975, EC 1.1.1.35). Catalysed by 3-hydroxyacyl-CoA dehydrogenase / enoyl-CoA hydratase / 3-hydroxybutyryl-CoA epimerase: CPA52_11195; 3-hydroxyacyl-CoA dehydrogenase / enoyl-CoA hydratase / 3-hydroxybutyryl-CoA epimerase / enoyl-CoA isomerase: CPA52_15970.
  N-Acetylornithine <=> N-Acetyl-L-glutamate 5-semialdehyde. N-Acetylornithine + 2-Oxoglutarate <=> N-Acetyl-L-glutamate 5-semialdehyde + L-Glutamate (R02283, EC 2.6.1.11). Catalysed by acetylornithine/N-succinyldiaminopimelate aminotransferase: CPA52_01205.
  Prunasin <=> Mandelonitrile. Prunasin + H2O <=> Mandelonitrile + D-Glucose (R02558, EC 3.2.1.21). Catalysed by beta-glucosidase: CPA52_06755, CPA52_06905, CPA52_09210, CPA52_09230; beta-glucosidase: CPA52_06750, CPA52_06895.
  Prunasin <=> Amygdalin. Prunasin + D-Glucose <=> Amygdalin + H2O (R02985, EC 3.2.1.21). Catalysed by beta-glucosidase: CPA52_06755, CPA52_06905, CPA52_09210, CPA52_09230; beta-glucosidase: CPA52_06750, CPA52_06895.
  (S)-3-Hydroxybutanoyl-CoA <=> Crotonoyl-CoA. (S)-3-Hydroxybutanoyl-CoA <=> Crotonoyl-CoA + H2O (R03026, EC 4.2.1.17). Catalysed by 3-hydroxyacyl-CoA dehydrogenase / enoyl-CoA hydratase / 3-hydroxybutyryl-CoA epimerase: CPA52_11195; 3-hydroxyacyl-CoA dehydrogenase / enoyl-CoA hydratase / 3-hydroxybutyryl-CoA epimerase / enoyl-CoA isomerase: CPA52_15970.
  Links (S)-2-Methylbutanoyl-CoA and CoA. (S)-2-Methylbutanoyl-CoA + Enzyme N6-(dihydrolipoyl)lysine <=> CoA + [Dihydrolipoyllysine-residue (2-methylpropanoyl)transferase] S-(2-methylbutanoyl)dihydrolipoyllysine (R03174, EC 2.3.1.168). Catalysed by 2-oxoisovalerate dehydrogenase E2 component (dihydrolipoyl transacylase): CPA52_08620.
  5-Phosphoribosylamine <=> 5'-Phosphoribosylglycinamide. ATP + 5-Phosphoribosylamine + Glycine <=> ADP + Orthophosphate + 5'-Phosphoribosylglycinamide (R04144, EC 6.3.4.13). Catalysed by phosphoribosylamine---glycine ligase: CPA52_01870.
  5'-Phosphoribosylglycinamide <=> 5'-Phosphoribosyl-N-formylglycinamide. 10-Formyltetrahydrofolate + 5'-Phosphoribosylglycinamide <=> Tetrahydrofolate + 5'-Phosphoribosyl-N-formylglycinamide (R04325, EC 2.1.2.2). Catalysed by phosphoribosylglycinamide formyltransferase 1: CPA52_05595.
  5'-Phosphoribosyl-N-formylglycinamide <=> 2-(Formamido)-N1-(5'-phosphoribosyl)acetamidine. ATP + 5'-Phosphoribosyl-N-formylglycinamide + L-Glutamine + H2O <=> ADP + Orthophosphate + 2-(Formamido)-N1-(5'-phosphoribosyl)acetamidine + L-Glutamate (R04463, EC 6.3.5.3). Catalysed by phosphoribosylformylglycinamidine synthase: CPA52_03545.
  2-(Formamido)-N1-(5'-phosphoribosyl)acetamidine <=> Aminoimidazole ribotide. ATP + 2-(Formamido)-N1-(5'-phosphoribosyl)acetamidine <=> ADP + Orthophosphate + Aminoimidazole ribotide (R04208, EC 6.3.3.1). Catalysed by phosphoribosylformylglycinamidine cyclo-ligase: CPA52_05600.
  Aminoimidazole ribotide <=> 5-Carboxyamino-1-(5-phospho-D-ribosyl)imidazole. ATP + Aminoimidazole ribotide + HCO3- <=> ADP + Orthophosphate + 5-Carboxyamino-1-(5-phospho-D-ribosyl)imidazole (R07404, EC 6.3.4.18). Catalysed by 5-(carboxyamino)imidazole ribonucleotide synthase: CPA52_08325.
  5-Carboxyamino-1-(5-phospho-D-ribosyl)imidazole <=> 1-(5-Phospho-D-ribosyl)-5-amino-4-imidazolecarboxylate (R07405, EC 5.4.99.18). Catalysed by 5-(carboxyamino)imidazole ribonucleotide mutase: purE (CPA52_08330).
  1-(5-Phospho-D-ribosyl)-5-amino-4-imidazolecarboxylate <=> 1-(5'-Phosphoribosyl)-5-amino-4-(N-succinocarboxamide)-imidazole. ATP + 1-(5-Phospho-D-ribosyl)-5-amino-4-imidazolecarboxylate + L-Aspartate <=> ADP + Orthophosphate + 1-(5'-Phosphoribosyl)-5-amino-4-(N-succinocarboxamide)-imidazole (R04591, EC 6.3.2.6). Catalysed by phosphoribosylaminoimidazole-succinocarboxamide synthase: CPA52_13815.
  1-(5'-Phosphoribosyl)-5-amino-4-(N-succinocarboxamide)-imidazole <=> 1-(5'-Phosphoribosyl)-5-amino-4-imidazolecarboxamide. 1-(5'-Phosphoribosyl)-5-amino-4-(N-succinocarboxamide)-imidazole <=> Fumarate + 1-(5'-Phosphoribosyl)-5-amino-4-imidazolecarboxamide (R04559, EC 4.3.2.2). Catalysed by adenylosuccinate lyase: CPA52_08950.
  1-(5'-Phosphoribosyl)-5-amino-4-imidazolecarboxamide <=> 1-(5'-Phosphoribosyl)-5-formamido-4-imidazolecarboxamide. 10-Formyltetrahydrofolate + 1-(5'-Phosphoribosyl)-5-amino-4-imidazolecarboxamide <=> Tetrahydrofolate + 1-(5'-Phosphoribosyl)-5-formamido-4-imidazolecarboxamide (R04560, EC 2.1.2.3). Catalysed by phosphoribosylaminoimidazolecarboxamide formyltransferase / IMP cyclohydrolase: purH.
  (2S,3S)-3-Hydroxy-2-methylbutanoyl-CoA <=> 2-Methylacetoacetyl-CoA. (2S,3S)-3-Hydroxy-2-methylbutanoyl-CoA + NAD+ <=> 2-Methylacetoacetyl-CoA + NADH + H+ (R04203, EC 1.1.1.35). Catalysed by 3-hydroxyacyl-CoA dehydrogenase / enoyl-CoA hydratase / 3-hydroxybutyryl-CoA epimerase: CPA52_11195; 3-hydroxyacyl-CoA dehydrogenase / enoyl-CoA hydratase / 3-hydroxybutyryl-CoA epimerase / enoyl-CoA isomerase: CPA52_15970.
  (2S,3S)-3-Hydroxy-2-methylbutanoyl-CoA <=> 2-Methylbut-2-enoyl-CoA. (2S,3S)-3-Hydroxy-2-methylbutanoyl-CoA <=> 2-Methylbut-2-enoyl-CoA + H2O (R04204, EC 4.2.1.17). Catalysed by 3-hydroxyacyl-CoA dehydrogenase / enoyl-CoA hydratase / 3-hydroxybutyryl-CoA epimerase: CPA52_11195; 3-hydroxyacyl-CoA dehydrogenase / enoyl-CoA hydratase / 3-hydroxybutyryl-CoA epimerase / enoyl-CoA isomerase: CPA52_15970.
  2-Octaprenyl-6-methoxy-1,4-benzoquinone <=> 2-Octaprenyl-3-methyl-6-methoxy-1,4-benzoquinone. 2-Octaprenyl-6-methoxy-1,4-benzoquinone + S-Adenosyl-L-methionine <=> 2-Octaprenyl-3-methyl-6-methoxy-1,4-benzoquinone + S-Adenosyl-L-homocysteine (R04990). Catalysed by demethylmenaquinone methyltransferase / 2-methoxy-6-polyprenyl-1,4-benzoquinol methylase: CPA52_15585.
  2-Octaprenyl-3-methyl-5-hydroxy-6-methoxy-1,4-benzoquinone <=> Ubiquinone-8. 2-Octaprenyl-3-methyl-5-hydroxy-6-methoxy-1,4-benzoquinone + S-Adenosyl-L-methionine <=> Ubiquinone-8 + S-Adenosyl-L-homocysteine (R05614, EC 2.1.1.64). Catalysed by 2-polyprenyl-6-hydroxyphenyl methylase / 3-demethylubiquinone-9 3-methyltransferase: CPA52_07640.
  UDP-glucose <=> D-Glucose 1-phosphate. UTP + D-Glucose 1-phosphate <=> Diphosphate + UDP-glucose (R00289, EC 2.7.7.9). Catalysed by UTP--glucose-1-phosphate uridylyltransferase: galU (CPA52_09560), galU (CPA52_11955), galU (CPA52_13865).
  Sucrose <=> D-Fructose. Sucrose + H2O <=> D-Fructose + D-Glucose (R00801, EC 3.2.1.20). Catalysed by alpha-glucosidase: CPA52_07275, CPA52_15165.
  (S)-3-Methyl-2-oxopentanoic acid + Enzyme N6-(lipoyl)lysine <=> [Dihydrolipoyllysine-residue (2-methylpropanoyl)transferase] S-(2-methylbutanoyl)dihydrolipoyllysine + CO2 (R04225, EC 1.2.4.4). Catalysed by 2-oxoisovalerate dehydrogenase E1 component subunit alpha: CPA52_08630; 2-oxoisovalerate dehydrogenase E1 component subunit beta: CPA52_08625.
  Enzyme N6-(dihydrolipoyl)lysine + NAD+ <=> Enzyme N6-(lipoyl)lysine + NADH + H+ (R07618, EC 1.8.1.4). Catalysed by dihydrolipoyl dehydrogenase: lpdA, CPA52_11905.

## Other genes on the map
  CPA52_03625: thiosulfate sulfurtransferase GlpE [K02439; EC 2.8.1.1]
  CPA52_06325: phosphate acetyltransferase PlsX [K03621; EC 2.3.1.274]
  CPA52_06205: acyltransferase [K12251; EC 3.5.1.53]

## Modules complete in this genome
  Valine/isoleucine biosynthesis, pyruvate => valine / 2-oxobutanoate => isoleucine (M00019)
  Cysteine biosynthesis, serine => cysteine (M00021)
  Tryptophan biosynthesis, chorismate => tryptophan (M00023)
  Riboflavin biosynthesis, plants and bacteria, GTP => riboflavin/FMN/FAD (M00125)
  Ubiquinone biosynthesis, prokaryotes, chorismate (+ polyprenyl-PP) => ubiquinol (M00117)
  Threonine biosynthesis, aspartate => homoserine => threonine (M00018)
  Leucine biosynthesis, 2-oxoisovalerate => 2-oxoisocaproate (M00432)
  Siroheme biosynthesis, glutamyl-tRNA => siroheme (M00846)
  dTDP-L-Rha biosynthesis, Glc-1P => dTDP-L-Rha (M00793)
